AGORA 1.03 Clostridium sordellii ATCC 9714: Glyoxylate and dicarboxylate metabolism
Organism: Clostridium sordellii ATCC 9714
8 reactions and 10 genes.

1. Glycerate Kinase (GLYCK2), EC 2.7.1.165, 2.7.1.31
   ATP + D-glycerate => D-Glycerate 2-phosphate + ADP + H+  (cytosol)
   Genes: g.209151.CDS.2676 or g.209151.CDS.2783

2. Glycolate oxidase (GLYCTO1), EC 1.1.3.15
   glycolate + O2 => glyoxylate + Hydrogen peroxide  (cytosol)
   Genes: (g.209151.CDS.4492 or g.209151.CDS.4518) and unknown gene

3. Glyoxylate Oxidase (GLXO1)
   glyoxylate + H2O + NAD+ => 2 H+ + NADH + oxalate(2-)  (cytosol)
   Genes: g.209151.CDS.4130 or g.209151.CDS.4187

4. Glycolate oxidase (GLYCTO2)
   glycolate + Ubiquinone-8 => glyoxylate + Ubiquinol-8  (cytosol)
   Genes: unknown genes and (g.209151.CDS.4492 or g.209151.CDS.4518)

5. Glycolate oxidase (GLYCTO3)
   glycolate + Menaquinone 8 => glyoxylate + Menaquinol 8  (cytosol)
   Genes: unknown genes and (g.209151.CDS.4518 or g.209151.CDS.4492)

6. Glycolate oxidase (GLYCTO4)
   2-Demethylmenaquinone 8 + glycolate => 2-Demethylmenaquinol 8 + glyoxylate  (cytosol)
   Genes: unknown genes and (g.209151.CDS.4492 or g.209151.CDS.4518)

7. lacaldehyde reductase (S-propane-1,2-diol forming) (LCARS), EC 1.1.1.77
   H+ + (S)-lactaldehyde + NADH <=> (S)-propane-1,2-diol + NAD+  (cytosol)
   Genes: g.209151.CDS.3506 or g.209151.CDS.3506

8. L(+)-tartrate dehydratase (TARTD), EC 4.2.1.32
   L-tartrate => H2O + Oxaloacetate  (cytosol)
   Genes: g.209151.CDS.1797 or (g.209151.CDS.1149 or g.209151.CDS.1420)

Genes: g.209151.CDS.4130, g.209151.CDS.4187, g.209151.CDS.2676, g.209151.CDS.2783, g.209151.CDS.4492, g.209151.CDS.4518, g.209151.CDS.3506, g.209151.CDS.1797, g.209151.CDS.1149, g.209151.CDS.1420